Andres (Talon-Jost/SynCom): L-ascorbate biosynthesis I (L-galactose pathway)
Organism: an organism or community that the file does not name
6 reactions and 2 genes.

1. GDPmannose 3,5-epimerase (rxn00643_c0), EC 5.1.3.18
   GDP-mannose ⇌ GDP-L-galactose  (cytosol)

2. rxn07493 (rxn07493_c0), EC 2.7.7.69
   Phosphate + H+ + GDP-L-galactose → GDP + L-Galactose 1-phosphate  (cytosol)

3. rxn07487 (rxn07487_c0), EC 5.1.3.18
   GDP-mannose ⇌ GDP-L-gulose  (cytosol)

4. L-galactose:NAD+ 1-oxidoreductase (rxn07490_c0), EC 1.1.1.316
   NAD + L-Galactose ⇌ H+ + NADH + L-Galactono-1,4-lactone  (cytosol)
   Genes: gnl_DSMZ_unitig_0_quiver_consensus_3725022_3726011

5. L-Galactono-1,4-lactone:ferricytochrome-c oxidoreductase (rxn00443_c0), EC 1.3.2.3
   2 Cytochrome c3+ + L-Galactono-1,4-lactone → 3 H+ + 2 Cytochrome c2+ + L-Ascorbate  (cytosol)
   Genes: gnl_DSMZ_unitig_0_quiver_consensus_4274304_4273039

6. rxn07494 (rxn07494_c0), EC 1.3.2.3
   2 Cytochrome c3+ + L-Ascorbate → 2 H+ + 2 Cytochrome c2+ + Dehydroascorbate  (cytosol)
   Genes: gnl_DSMZ_unitig_0_quiver_consensus_4274304_4273039

Genes: gnl_DSMZ_unitig_0_quiver_consensus_4274304_4273039, gnl_DSMZ_unitig_0_quiver_consensus_3725022_3726011